One subsystem of AGORA2 Streptococcus mutans SF12, a genome-scale metabolic model of Streptococcus mutans SF12, version 2.01: 11 reactions and 18 genes.

- Water + Lactose 6-phosphate <-> 6-Phospho-D-galactose + D-glucose in the cytosol. 6-phospho-beta-galactosidase (EC 3.2.1.85), no gene assigned.
- Water + Lactose 6-phosphate <-> 6-Phospho-D-galactose + beta D-glucose in the cytosol. 6-phospho-beta-galactosidase (EC 3.2.1.85), encoded by WP_002263058.1 or SMU105_RS07625. MetaNetX MNXR59466.
- 6-Phospho-D-galactose <-> D-Tagatose 6-phosphate in the cytosol. galactose-6-phosphate isomerase (EC 5.3.1.26), encoded by SMU105_RS07580 or SMU105_RS07585. MetaNetX MNXR55526.
- 2-Dehydro-3-deoxy-D-galactonate 6-phosphate <-> Glyceraldehyde 3-phosphate + Pyruvate in the cytosol. 2-dehydro-3-deoxy-6-phosphogalactonate aldolase (EC 4.1.2.21), encoded by WP_002267979.1 or SMU105_RS05125. MetaNetX MNXR55208.
- D-Tagatose 1,6-biphosphate <-> Dihydroxyacetone phosphate + Glyceraldehyde 3-phosphate in the cytosol. Tagatose-bisphosphate aldolase (EC 4.1.2.40), encoded by SMU105_RS07595 or SMU105_RS01190. MetaNetX MNXR51075.
- ATP + D-Galactose -> ADP + D-galactopyranose 1-phosphate + proton in the cytosol. Galactokinase (EC 2.7.1.6), encoded by WP_002266722.1 or SMU105_RS06490. MetaNetX MNXR32659.
- D-galactopyranose 1-phosphate + proton + UTP <-> Diphosphate + UDP-D-galactose(2-) in the cytosol. Galactose-1-Phosphate Uridylyltransferase (EC 2.7.7.10, 2.7.7.64), encoded by WP_002267855.1 or SMU105_RS06495. Rhea 14212; KEGG R00502; MetaNetX MNXR100014.
- UDPglucose <-> UDP-D-galactose(2-) in the cytosol. UDPglucose 4-Epimerase (EC 5.1.3.2), encoded by SMU105_RS06500 or SMU105_RS00990 or WP_002262881.1. KEGG R00291; MetaNetX MNXR105057.
- D-galactopyranose 1-phosphate + UDPglucose <-> D-Glucose 1-phosphate + UDP-D-galactose(2-) in the cytosol. UDPglucose-Hexose-1-Phosphate Uridylyltransferase (EC 2.7.7.12), no gene assigned. KEGG R00955; MetaNetX MNXR105090.
- D-Glucose 1-phosphate + proton + UTP <-> Diphosphate + UDPglucose in the cytosol. UTP-Glucose-1-Phosphate Uridylyltransferase (EC 2.7.7.9), encoded by WP_002268014.1 or SMU105_RS04645. MetaNetX MNXR69105.
- 1,4-Lactone + Water <-> 4-Hydroxyacid + proton in the cytosol. 1,4-Lactone hydroxyacylhydrolase, encoded by WP_002264632.1.

Subsystem: Galactose metabolism